gluconeogenesis III in an organism or community that the file does not name
Subsystem of L_lactis_310 (DriesClose/Validation-PaRMMoSaHN), a genome-scale metabolic model of an organism or community that the file does not name. It holds 24 reactions and 11 genes.

1. D-Glucose-6-phosphate phosphohydrolase (rxn00220_c0), EC 3.1.3.58, 3.1.3.9
   H2O + D-glucose-6-phosphate → Phosphate + D-Glucose  (cytosol)

2. Pyruvate:carbon-dioxide ligase (ADP-forming) (rxn00250_c0), EC 6.4.1.1
   Pyruvate + ATP + H2CO3 → Phosphate + H+ + ADP + Oxaloacetate  (cytosol)
   Genes: MAHDIM_03765

3. GTP:oxaloacetate carboxy-lyase (adding GTP;phosphoenolpyruvate-forming) (rxn00305_c0), EC 4.1.1.32
   Oxaloacetate + GTP → CO2 + Phosphoenolpyruvate + GDP  (cytosol)

4. 2-phospho-D-glycerate hydro-lyase (phosphoenolpyruvate-forming) (rxn00459_c0), EC 4.2.1.11
   2-Phospho-D-glycerate ⇌ H2O + Phosphoenolpyruvate  (cytosol)
   Genes: MAHDIM_02005 or MAHDIM_03710

5. ITP:oxaloacetate carboxy-lyase (adding ITP; phosphoenolpyruvate-forming) (rxn00519_c0), EC 4.1.1.32
   Oxaloacetate + ITP → CO2 + Phosphoenolpyruvate + IDP  (cytosol)

6. D-Fructose-1,6-bisphosphate 1-phosphohydrolase (rxn00549_c0), EC 3.1.3.11
   H2O + D-fructose-1,6-bisphosphate → Phosphate + D-fructose-6-phosphate  (cytosol)
   Genes: MAHDIM_01905

7. D-glucose-6-phosphate aldose-ketose-isomerase (rxn00558_c0), EC 5.3.1.9
   D-glucose-6-phosphate ⇌ D-fructose-6-phosphate  (cytosol)
   Genes: MAHDIM_12300

8. beta-D-Glucose 6-phosphate ketol-isomerase (rxn02380_c0), EC 5.3.1.9
   beta-D-Glucose 6-phosphate ⇌ D-fructose-6-phosphate  (cytosol)
   Genes: MAHDIM_12300

9. D-fructose-1,6-bisphosphate D-glyceraldehyde-3-phosphate-lyase (glycerone-phosphate-forming) (rxn00786_c0), EC 4.1.2.13, 4.1.2.7
   D-fructose-1,6-bisphosphate ⇌ Glycerone-phosphate + Glyceraldehyde3-phosphate  (cytosol)
   Genes: MAHDIM_11065

10. D-glyceraldehyde-3-phosphate aldose-ketose-isomerase (rxn00747_c0), EC 5.3.1.1
   Glyceraldehyde3-phosphate ⇌ Glycerone-phosphate  (cytosol)
   Genes: MAHDIM_06465

11. Sedoheptulose 1,7-bisphosphate D-glyceraldehyde-3-phosphate-lyase (rxn01334_c0), EC 4.1.2.13, 4.1.2.7
   Sedoheptulose 1,7-bisphosphate ⇌ D-Erythrose4-phosphate + Glycerone-phosphate  (cytosol)
   Genes: MAHDIM_11065

12. D-Fructose 1-phosphate D-glyceraldehyde-3-phosphate-lyase (rxn01870_c0), EC 4.1.2.13, 4.1.2.7
   D-fructose-1-phosphate ⇌ Glycerone-phosphate + D-Glyceraldehyde  (cytosol)
   Genes: MAHDIM_11065

13. beta-D-fructose-1,6-bisphosphate D-glyceraldehyde-3-phosphate-lyase (glycerone-phosphate-forming) (rxn15116_c0), EC 4.1.2.13, 4.1.2.7
   1,6-di-O-phosphonato-beta-D-fructofuranose ⇌ Glycerone-phosphate + Glyceraldehyde3-phosphate  (cytosol)
   Genes: MAHDIM_11065

14. D-Glyceraldehyde-3-phosphate:NAD+ oxidoreductase(phosphorylating) (rxn00781_c0), EC 1.2.1.12
   Phosphate + NAD + Glyceraldehyde3-phosphate ⇌ H+ + NADH + 1,3-Bisphospho-D-glycerate  (cytosol)
   Genes: MAHDIM_03160 or MAHDIM_12715

15. ATP:3-phospho-D-glycerate 1-phosphotransferase (rxn01100_c0), EC 2.7.2.3
   3-Phosphoglycerate + ATP ⇌ ADP + 1,3-Bisphospho-D-glycerate  (cytosol)
   Genes: MAHDIM_01840

16. 2,3-bisphospho-D-glycerate 2-phosphohydrolase (rxn01104_c0), EC 5.4.2.11, 3.1.3.13
   H2O + DPG → Phosphate + 2 H+ + 3-Phosphoglycerate  (cytosol)
   Genes: MAHDIM_02330

17. 2-Phospho-D-glycerate 2,3-phosphomutase (rxn01106_c0), EC 5.4.2.11, 3.1.3.13
   2-Phospho-D-glycerate ⇌ 3-Phosphoglycerate  (cytosol)
   Genes: MAHDIM_02330

18. alpha-D-Glucose 6-phosphate ketol-isomerase (rxn01977_c0), EC 5.3.1.9
   D-glucose-6-phosphate ⇌ beta-D-Glucose 6-phosphate  (cytosol)
   Genes: MAHDIM_12300

19. D-Glucose-6-phosphate phosphohydrolase (rxn19814_c0), EC 3.1.3.58, 3.1.3.9
   H2O + beta-D-Glucose 6-phosphate → Phosphate + beta-D-Glucose  (cytosol)

20. 3-Phospho-D-erythronate hydro-lyase (rxn02936_c0), EC 4.2.1.11
   3-Phospho-D-erythronate ⇌ H2O + Phosphoenol-4-deoxy-3-tetrulosonate  (cytosol)
   Genes: MAHDIM_02005 or MAHDIM_03710

21. alpha-D-Glucose 6-phosphate phosphohydrolase (rxn15250_c0), EC 3.1.3.58, 3.1.3.9
   H2O + 6-O-phosphonato-alpha-D-glucopyranose → Phosphate + ALPHA-D-GLUCOSE  (cytosol)

22. alpha-D-Glucose 6-phosphate ketol-isomerase (rxn15364_c0), EC 5.3.1.9
   6-O-phosphonato-alpha-D-glucopyranose ⇌ 6-O-phosphonato-beta-D-fructofuranose  (cytosol)
   Genes: MAHDIM_12300

23. beta-D-Fructose 1,6-bisphosphate 1-phosphohydrolase (rxn15494_c0), EC 3.1.3.11
   H2O + 1,6-di-O-phosphonato-beta-D-fructofuranose → Phosphate + 6-O-phosphonato-beta-D-fructofuranose  (cytosol)
   Genes: MAHDIM_01905

24. Fructose-bisphosphatase (rxn33589_c0), EC 3.1.3.11
   H2O + 1,6-di-O-phosphonato-beta-D-fructofuranose → Phosphate + D-fructose-6-phosphate  (cytosol)
   Genes: MAHDIM_01905